One subsystem of m9-EX_glc__D_e10.0Context_Model (extrevaro/e-merlin), a genome-scale metabolic model of Escherichia coli str. K-12 substr. MG1655: 12 reactions and 10 genes.
The model file names no subsystems; reactions are grouped by the subsystem or pathway that their identifiers have in BiGG, VMH, KEGG or MetaCyc, so a group may be only a fragment of its pathway.

1. Murein D,D-carboxypeptidase (murein5p3p) (periplasm), EC 3.4.16.4
   H2O + Two linked disacharide pentapeptide and tripeptide murein units (uncrosslinked, middle of chain) → D-Alanine + Two linked disacharide tetrapeptide and tripeptide murein units (uncrosslinked, middle of chain)  (periplasm)
   Genes: dacA or dacC or dacD or dacB

2. Murein polymerizing transglycosylase
   2 Undecaprenyl-diphospho-N-acetylmuramoyl-(N-acetylglucosamine)-L-ala-D-glu-meso-2,6-diaminopimeloyl-D-ala-D-ala [cytosol] → 2 H+ [cytosol] + Two linked disacharide pentapeptide murein units (uncrosslinked, middle of chain) [periplasm] + 2 Undecaprenyl diphosphate [cytosol]
   Genes: (mrcB and murJ) or (murJ and pbpC) or (murJ and mrcA)

3. Murein crosslinking transpeptidase 1A:(A2pm->D-ala) (periplasm)
   Two linked disacharide pentapeptide murein units (uncrosslinked, middle of chain) → D-Alanine + Two disacharide linked murein units, pentapeptide crosslinked tetrapeptide (A2pm->D-ala) (middle of chain)  (periplasm)
   Genes: ftsI or mrcB or mrdA or mrcA

4. Murein D,D-carboxypeptidase (murein5px4p) (periplasm), EC 3.4.16.4
   H2O + Two disacharide linked murein units, pentapeptide crosslinked tetrapeptide (A2pm->D-ala) (middle of chain) → D-Alanine + Two disacharide linked murein units, tetrapeptide corsslinked tetrapeptide (A2pm->D-ala) (middle of chain)  (periplasm)
   Genes: dacA or dacC or dacD or dacB

5. Murein L,D-carboxypeptidase (murein5px4p) (periplasm), EC 3.4.17.13
   H2O + Two disacharide linked murein units, pentapeptide crosslinked tetrapeptide (A2pm->D-ala) (middle of chain) → D-Alanyl-D-alanine + Two disacharide linked murein units, tripeptide crosslinked tetrapeptide (A2pm->D-ala) (middle of chain)  (periplasm)

6. Murein crosslinking transpeptidase 1B:(A2pm->A2pm) (periplasm)
   Two linked disacharide pentapeptide murein units (uncrosslinked, middle of chain) → D-Alanyl-D-alanine + Two disacharide linked murein units, pentapeptide corsslinked tripeptide (A2pm->A2pm) (middle of chain)  (periplasm)
   Genes: mrcB or mrcA

7. Murein L,D-carboxypeptidase (murein5px3p) (periplasm), EC 3.4.17.13
   H2O + Two disacharide linked murein units, pentapeptide corsslinked tripeptide (A2pm->A2pm) (middle of chain) → D-Alanyl-D-alanine + Two disacharide linked murein units, tripeptide crosslinked tripeptide (A2pm->A2pm) (middle of chain)  (periplasm)

8. Murein D,D-carboxypeptidase (murein5p5p) (periplasm), EC 3.4.16.4
   H2O + Two linked disacharide pentapeptide murein units (uncrosslinked, middle of chain) → D-Alanine + Two linked disacharide pentapeptide and tetrapeptide murein units (uncrosslinked, middle of chain)  (periplasm)
   Genes: dacA or dacC or dacD or dacB

9. Murein D,D-carboxypeptidase (murein5p4p) (periplasm), EC 3.4.16.4
   H2O + Two linked disacharide pentapeptide and tetrapeptide murein units (uncrosslinked, middle of chain) → D-Alanine + Two linked disacharide tetrapeptide murein units (uncrosslinked, middle of chain)  (periplasm)
   Genes: dacA or dacC or dacD or dacB

10. Murein polymerizing transglycosylase 2 (three linked units)
   Two linked disacharide pentapeptide murein units (uncrosslinked, middle of chain) [periplasm] + Undecaprenyl-diphospho-N-acetylmuramoyl-(N-acetylglucosamine)-L-ala-D-glu-meso-2,6-diaminopimeloyl-D-ala-D-ala [cytosol] → H+ [cytosol] + Three linked disacharide pentapeptide murein units (uncrosslinked, middle of chain) [periplasm] + Undecaprenyl diphosphate [cytosol]
   Genes: (mrcB and murJ) or (murJ and pbpC) or (murJ and mrcA)

11. Murein crosslinking transpeptidase 1A:(A2pm->D-ala) (periplasm)
   Three linked disacharide pentapeptide murein units (uncrosslinked, middle of chain) → 2 D-Alanine + Three disacharide linked murein units (pentapeptide crosslinked tetrapeptide (A2pm->D-ala) tetrapeptide corsslinked tetrapeptide (A2pm->D-ala)) (middle of chain)  (periplasm)
   Genes: ftsI or mrcB or mrdA or mrcA

12. Murein D,D-carboxypeptidase (murein5px4px4p) (periplasm), EC 3.4.16.4
   H2O + Three disacharide linked murein units (pentapeptide crosslinked tetrapeptide (A2pm->D-ala) tetrapeptide corsslinked tetrapeptide (A2pm->D-ala)) (middle of chain) → D-Alanine + Three disacharide linked murein units (tetrapeptide crosslinked tetrapeptide (A2pm->D-ala) & tetrapeptide corsslinked tetrapeptide (A2pm->D-ala)) (middle of chain)  (periplasm)
   Genes: dacA or dacC or dacD or dacB

Genes: ftsI, mrcB, mrdA, mrcA, dacA, dacC, dacD, dacB, murJ, pbpC

Subsystem: Murein Biosynthesis